One subsystem of Coproplasma_stercoravium_corn_gapFilled_adapted (ParkinsonLab/Chicken_microbiome), a genome-scale metabolic model of an organism or community that the file does not name: 4 reactions and 1 gene.

1. Glycochenodeoxycholate amidohydrolase, EC 3.5.1.24
   H2O + Glycochenodeoxycholate => Glycine + Chenodiol  (extracellular space)
   Genes: k141_1718_34_966
   KEGG R03975; MetaNetX MNXR108562

2. Glycodeoxycholate amidohydrolase, EC 3.5.1.24
   H2O + Glycodeoxycholate <=> Glycine + Deoxycholate  (cytosol)
   Genes: k141_1718_34_966
   KEGG R04486; MetaNetX MNXR108918

3. Taurodeoxycholate amidohydrolase, EC 3.5.1.24
   H2O + Taurodeoxycholate <=> Deoxycholate + Taurine  (cytosol)
   KEGG R04487; MetaNetX MNXR108919

4. Glycocholate amidohydrolase, EC 3.5.1.24
   H2O + Glycocholate => Glycine + Cholate  (extracellular space)
   Genes: k141_1718_34_966
   KEGG R05835; MetaNetX MNXR109872

Subsystem: bile acids deconjugation